Riboflavin metabolism in Limosilactobacillus reuteri
Subsystem of Lactobacillus reuteri strain RC-14 (Tjmoutinho/Lactobacillus), a genome-scale metabolic model of Limosilactobacillus reuteri. It holds 3 reactions and 2 genes.
The model file names no subsystems; reactions are grouped by the subsystem or pathway that their identifiers have in BiGG, VMH, KEGG or MetaCyc, so a group may be only a fragment of its pathway.

1. D-ribulose 5-phosphate formate-lyase (L-3,4-dihydroxybutan-2-one 4-phosphate-forming), EC 4.1.99.12
   D-Ribulose5-phosphate -> Formate + H+ + 3-4-dihydroxy-2-butanone4-phosphate  (cytosol)
   Genes: 1598_._370_._peg_._1545

2. ATP:riboflavin 5'-phosphotransferase, EC 2.7.1.26
   ATP + Riboflavin <-> ADP + FMN + H+  (cytosol)
   Genes: 1598_._370_._peg_._1034 and 1598_._370_._peg_._1034

3. ATP:FMN adenylyltransferase, EC 2.7.7.2
   ATP + FMN -> PPi + FAD  (cytosol)
   Genes: 1598_._370_._peg_._1034 and 1598_._370_._peg_._1034